Benzoate degradation in Streptococcus pneumoniae SPN994039
Subsystem of Path2Models BMID000000142193, a genome-scale metabolic model of Streptococcus pneumoniae SPN994039. It holds 2 reactions and 2 genes.
The model assigns no subsystems; reactions are grouped by the KEGG pathway of their KEGG reaction, so a group may be only a fragment of its pathway. Arrows are two-way because the pipeline did not curate directions.

1. acetaldehyde:NAD+ oxidoreductase (CoA-acetylating), EC 1.2.1.10
   H(+) + NADH(2-) + acetyl-CoA(4-) ⇌ CoA + acetaldehyde + NAD(+)  (intracellular)
   Genes: SPN994039_17770
   KEGG R00228

2. R03966, EC 5.3.2.-, 5.3.2.6
   (3E)-2-oxohex-3-enedioate ⇌ (3E)-2-oxohex-3-enedioate  (intracellular)
   Genes: SPN994039_09060
   KEGG R03966